A KEGG organism pathway
Organism: Luteibacter aegosomatissinici (Prokaryotes > Bacteria > other Gammaproteobacteria > Luteibacter)
Genes are placed on KEGG's reference pathway by orthology. The organism may not use every step.
Only part of this genome's gene assignments is listed here.

[Reaction sequence 1]
Step 1: L-Glutamate => L-Glutamyl-tRNA(Glu). tRNA(Glu) + L-Glutamate + ATP <=> L-Glutamyl-tRNA(Glu) + Diphosphate + AMP (R05578, EC 6.1.1.17). Catalysed by glutamyl-tRNA synthetase: gltX (L2Y97_08555).
Step 2: L-Glutamyl-tRNA(Glu) => (S)-4-Amino-5-oxopentanoate. L-Glutamyl-tRNA(Glu) + NADPH + H+ <=> (S)-4-Amino-5-oxopentanoate + tRNA(Glu) + NADP+ (R04109, EC 1.2.1.70). Catalysed by glutamyl-tRNA reductase: hemA (L2Y97_04935).
Step 3: (S)-4-Amino-5-oxopentanoate => 5-Aminolevulinate. 5-Aminolevulinate <=> (S)-4-Amino-5-oxopentanoate (R02272, EC 5.4.3.8). Catalysed by glutamate-1-semialdehyde 2,1-aminomutase: hemL (L2Y97_19335).
Step 4: 5-Aminolevulinate => Porphobilinogen. 2 5-Aminolevulinate <=> Porphobilinogen + 2 H2O (R00036, EC 4.2.1.24). Catalysed by porphobilinogen synthase: hemB (L2Y97_01890).
Step 5: Porphobilinogen => Hydroxymethylbilane. 4 Porphobilinogen + H2O <=> Hydroxymethylbilane + 4 Ammonia (R00084, EC 2.5.1.61). Catalysed by hydroxymethylbilane synthase: hemC (L2Y97_21905).
Step 6: Hydroxymethylbilane => Uroporphyrinogen III. Hydroxymethylbilane <=> Uroporphyrinogen III + H2O (R03165, EC 4.2.1.75). Catalysed by uroporphyrinogen-III synthase: L2Y97_02600.
Step 7: Uroporphyrinogen III => Coproporphyrinogen III. Uroporphyrinogen III <=> Coproporphyrinogen III + 4 CO2 (R03197, EC 4.1.1.37). Catalysed by uroporphyrinogen decarboxylase: hemE (L2Y97_05960).
Step 8: Coproporphyrinogen III => Protoporphyrinogen IX. Coproporphyrinogen III + Oxygen <=> Protoporphyrinogen IX + 2 CO2 + 2 H2O (R03220, EC 1.3.3.3). Catalysed by coproporphyrinogen III oxidase: hemF (L2Y97_01505).
Step 9: Protoporphyrinogen IX => Protoporphyrin. Protoporphyrinogen IX + 3 Acceptor <=> Protoporphyrin + 3 Reduced acceptor (R12605, EC 1.3.99.-). Catalysed by protoporphyrinogen IX oxidase: L2Y97_06395.
Step 10: Protoporphyrin => Heme. Protoporphyrin + Fe2+ <=> Heme + 2 H+ (R00310, EC 4.98.1.1). Catalysed by protoporphyrin/coproporphyrin ferrochelatase: hemH (L2Y97_19955).

[Reaction sequence 2 (genes listed for only part of it)]
Step 1: Cob(II)yrinate a,c diamide => Adenosyl cobyrinate a,c diamide. 2 ATP + 2 Cob(II)yrinate a,c diamide + [Reduced NADPH---hemoprotein reductase] <=> 2 Triphosphate + 2 Adenosyl cobyrinate a,c diamide + [Oxidized NADPH---hemoprotein reductase] (R12184, EC 2.5.1.17). Catalysed by cob(I)alamin adenosyltransferase: cobO (L2Y97_20365).
Step 2: Adenosyl cobyrinate a,c diamide => Adenosyl cobyrinate hexaamide. Reaction R05225.
Step 3: Adenosyl cobyrinate hexaamide => Adenosyl cobinamide. ATP + Adenosyl cobyrinate hexaamide + (R)-1-Aminopropan-2-ol <=> ADP + Orthophosphate + Adenosyl cobinamide (R07302, EC 6.3.1.10). Catalysed by adenosylcobinamide-phosphate synthase: cbiB (L2Y97_20355).
Step 4: Adenosyl cobinamide => Adenosyl cobinamide phosphate. Adenosyl cobinamide + ATP <=> Adenosyl cobinamide phosphate + ADP (R05221, EC 2.7.1.156). Catalysed by adenosylcobinamide kinase / adenosylcobinamide-phosphate guanylyltransferase: cobU (L2Y97_20340). Alternatively: Adenosyl cobinamide + GTP <=> Adenosyl cobinamide phosphate + GDP (R06558, EC 2.7.1.156). Catalysed by adenosylcobinamide kinase / adenosylcobinamide-phosphate guanylyltransferase: cobU.
- Alternative to steps 3-4: Adenosyl cobyrinate hexaamide => Adenosyl cobinamide phosphate. Adenosyl cobyrinate hexaamide + D-1-Aminopropan-2-ol O-phosphate + ATP <=> Adenosyl cobinamide phosphate + ADP + Orthophosphate (R06529, EC 6.3.1.10). Catalysed by adenosylcobinamide-phosphate synthase: cbiB.
Step 5: Adenosyl cobinamide phosphate => Adenosine-GDP-cobinamide. Adenosyl cobinamide phosphate + GTP <=> Adenosine-GDP-cobinamide + Diphosphate (R05222, EC 2.7.7.62). Catalysed by adenosylcobinamide kinase / adenosylcobinamide-phosphate guanylyltransferase: cobU.
Step 6: New starting compound: Dimethylbenzimidazole => N1-(5-Phospho-alpha-D-ribosyl)-5,6-dimethylbenzimidazole. Nicotinate D-ribonucleotide + Dimethylbenzimidazole <=> Nicotinate + N1-(5-Phospho-alpha-D-ribosyl)-5,6-dimethylbenzimidazole + H+ (R04148, EC 2.4.2.21). Catalysed by nicotinate-nucleotide--dimethylbenzimidazole phosphoribosyltransferase: cobT (L2Y97_20335).
Step 7: N1-(5-Phospho-alpha-D-ribosyl)-5,6-dimethylbenzimidazole => alpha-Ribazole. N1-(5-Phospho-alpha-D-ribosyl)-5,6-dimethylbenzimidazole + H2O <=> alpha-Ribazole + Orthophosphate (R04594, EC 3.1.3.73). Catalysed by alpha-ribazole phosphatase: L2Y97_20330.
Step 8: Adenosine-GDP-cobinamide + alpha-Ribazole => Cobamide coenzyme. Reaction R05223.

[Reaction sequence 3 (genes listed for only part of it)]
Step 1: GTP => 2,5-Diamino-6-(5-phospho-D-ribosylamino)pyrimidin-4(3H)-one. GTP + 4 H2O <=> Formate + 2,5-Diamino-6-(5-phospho-D-ribosylamino)pyrimidin-4(3H)-one + 2 Orthophosphate (R00425, EC 3.5.4.25). Catalysed by 3,4-dihydroxy 2-butanone 4-phosphate synthase / GTP cyclohydrolase II: ribBA (L2Y97_17735).
Step 2: 2,5-Diamino-6-(5-phospho-D-ribosylamino)pyrimidin-4(3H)-one => 5-Amino-6-(5'-phosphoribosylamino)uracil. 2,5-Diamino-6-(5-phospho-D-ribosylamino)pyrimidin-4(3H)-one + H2O <=> 5-Amino-6-(5'-phosphoribosylamino)uracil + Ammonia (R03459, EC 3.5.4.26). Catalysed by diaminohydroxyphosphoribosylaminopyrimidine deaminase / 5-amino-6-(5-phosphoribosylamino)uracil reductase: ribD (L2Y97_17750).
Step 3: 5-Amino-6-(5'-phosphoribosylamino)uracil => 5-Amino-6-(5'-phospho-D-ribitylamino)uracil. 5-Amino-6-(5'-phospho-D-ribitylamino)uracil + NADP+ <=> 5-Amino-6-(5'-phosphoribosylamino)uracil + NADPH + H+ (R03458, EC 1.1.1.193). Catalysed by diaminohydroxyphosphoribosylaminopyrimidine deaminase / 5-amino-6-(5-phosphoribosylamino)uracil reductase: ribD.
Step 4: 5-Amino-6-(5'-phospho-D-ribitylamino)uracil => 5-Amino-6-(1-D-ribitylamino)uracil. Reaction R07280.
Step 5: New starting compound: D-Ribulose 5-phosphate => L-3,4-Dihydroxybutan-2-one 4-phosphate. D-Ribulose 5-phosphate <=> L-3,4-Dihydroxybutan-2-one 4-phosphate + Formate (R07281, EC 4.1.99.12). Catalysed by 3,4-dihydroxy 2-butanone 4-phosphate synthase / GTP cyclohydrolase II: ribBA.
Step 6: 5-Amino-6-(1-D-ribitylamino)uracil + L-3,4-Dihydroxybutan-2-one 4-phosphate => 6,7-Dimethyl-8-(D-ribityl)lumazine. 5-Amino-6-(1-D-ribitylamino)uracil + L-3,4-Dihydroxybutan-2-one 4-phosphate <=> 6,7-Dimethyl-8-(D-ribityl)lumazine + 2 H2O + Orthophosphate (R04457, EC 2.5.1.78). Catalysed by 6,7-dimethyl-8-ribityllumazine synthase: ribE (L2Y97_17725).
Step 7: 6,7-Dimethyl-8-(D-ribityl)lumazine => Riboflavin. Reaction R00066.
Step 8: Riboflavin => FMN. ATP + Riboflavin <=> ADP + FMN (R00549, EC 2.7.1.26). Catalysed by riboflavin kinase / FMN adenylyltransferase: L2Y97_16180.
Step 9: FMN => FAD. ATP + FMN <=> Diphosphate + FAD (R00161, EC 2.7.7.2). Catalysed by riboflavin kinase / FMN adenylyltransferase: L2Y97_16180.

[Reaction sequence 4 (genes listed for only part of it)]
Step 1: L-Valine <=> 3-Methyl-2-oxobutanoic acid. L-Valine + 2-Oxoglutarate <=> 3-Methyl-2-oxobutanoic acid + L-Glutamate (R01214, EC 2.6.1.42). Catalysed by branched-chain amino acid aminotransferase: L2Y97_03190.
Step 2: 3-Methyl-2-oxobutanoic acid => 2-Dehydropantoate. 5,10-Methylenetetrahydrofolate + 3-Methyl-2-oxobutanoic acid + H2O <=> Tetrahydrofolate + 2-Dehydropantoate (R01226, EC 2.1.2.11). Catalysed by 3-methyl-2-oxobutanoate hydroxymethyltransferase: panB (L2Y97_15000).
Step 3: 2-Dehydropantoate => (R)-Pantoate. Reaction R02472.
Step 4: New starting compound: L-Aspartate => beta-Alanine. L-Aspartate <=> beta-Alanine + CO2 (R00489, EC 4.1.1.11). Catalysed by aspartate 1-decarboxylase: L2Y97_14990.
Step 5: (R)-Pantoate + beta-Alanine => Pantothenate. ATP + (R)-Pantoate + beta-Alanine <=> AMP + Diphosphate + Pantothenate (R02473, EC 6.3.2.1). Catalysed by pantoate--beta-alanine ligase: panC (L2Y97_14995).

[Reaction sequence 5 (genes listed for only part of it)]
Step 1: Pantothenate => D-4'-Phosphopantothenate. Reaction R03018.
Step 2: D-4'-Phosphopantothenate => (R)-4'-Phosphopantothenoyl-L-cysteine. CTP + D-4'-Phosphopantothenate + L-Cysteine <=> CMP + Diphosphate + (R)-4'-Phosphopantothenoyl-L-cysteine (R04231, EC 6.3.2.5). Catalysed by phosphopantothenoylcysteine decarboxylase / phosphopantothenate---cysteine ligase: coaBC (L2Y97_21085).
Step 3: (R)-4'-Phosphopantothenoyl-L-cysteine => Pantetheine 4'-phosphate. (R)-4'-Phosphopantothenoyl-L-cysteine <=> Pantetheine 4'-phosphate + CO2 (R03269, EC 4.1.1.36). Catalysed by phosphopantothenoylcysteine decarboxylase / phosphopantothenate---cysteine ligase: coaBC.
Step 4: Pantetheine 4'-phosphate => Dephospho-CoA. ATP + Pantetheine 4'-phosphate <=> Diphosphate + Dephospho-CoA (R03035, EC 2.7.7.3). Catalysed by pantetheine-phosphate adenylyltransferase: coaD (L2Y97_16960).
Step 5: Dephospho-CoA => CoA. ATP + Dephospho-CoA <=> ADP + CoA (R00130, EC 2.7.1.24). Catalysed by dephospho-CoA kinase: coaE (L2Y97_06065).

[Reaction sequence 6 (genes listed for only part of it)]
Step 1: Pimeloyl-[acyl-carrier protein] => 8-Amino-7-oxononanoate. Pimeloyl-[acyl-carrier protein] + L-Alanine <=> 8-Amino-7-oxononanoate + Acyl-carrier protein + CO2 (R10124, EC 2.3.1.47). Catalysed by 8-amino-7-oxononanoate synthase: L2Y97_20890.
Step 2: New starting compound: Pimeloyl-CoA => 8-Amino-7-oxononanoate. Pimeloyl-CoA + L-Alanine <=> 8-Amino-7-oxononanoate + CoA + CO2 (R03210, EC 2.3.1.47). Catalysed by 8-amino-7-oxononanoate synthase: L2Y97_20890.
Step 3: 8-Amino-7-oxononanoate => 7,8-Diaminononanoate. Reaction R03231.
Step 4: 7,8-Diaminononanoate => Dethiobiotin. ATP + 7,8-Diaminononanoate + CO2 <=> ADP + Orthophosphate + Dethiobiotin (R03182, EC 6.3.3.3). Catalysed by dethiobiotin synthetase: bioD (L2Y97_20035).
Step 5: Dethiobiotin => Biotin. Dethiobiotin + Sulfur donor + 2 S-Adenosyl-L-methionine + 2 e- + 2 H+ <=> Biotin + 2 L-Methionine + 2 5'-Deoxyadenosine (R01078, EC 2.8.1.6). Catalysed by biotin synthase: bioB (L2Y97_20885).

[Reaction sequence 7]
Step 1: Octanoyl-[acp] => [Lipoyl-carrier protein E2]-N6-octanoyl-L-lysine. Octanoyl-[acp] + Lipoyl-carrier protein E2 <=> [Lipoyl-carrier protein E2]-N6-octanoyl-L-lysine + Acyl-carrier protein (R12427, EC 2.3.1.181). Catalysed by lipoyl(octanoyl) transferase: lipB (L2Y97_19210).
Step 2: [Lipoyl-carrier protein E2]-N6-octanoyl-L-lysine => Enzyme N6-(dihydrolipoyl)lysine. [Lipoyl-carrier protein E2]-N6-octanoyl-L-lysine + [Fe-S] cluster scaffold protein carrying a [4Fe-4S]2+ cluster + 2 S-Adenosyl-L-methionine + 2 Reduced [2Fe-2S] ferredoxin + 8 H+ <=> Enzyme N6-(dihydrolipoyl)lysine + [Fe-S] cluster scaffold protein + 2 Hydrogen sulfide + 4 Fe2+ + 2 L-Methionine + 2 5'-Deoxyadenosine + 2 Oxidized [2Fe-2S] ferredoxin (R12423, EC 2.8.1.8). Catalysed by lipoyl synthase: lipA (L2Y97_19205).
Step 3: From the substrate of step 1: Octanoyl-[acp] => [Glycine cleavage system H]-N6-octanoyl-L-lysine. Octanoyl-[acp] + Glycine cleavage system H <=> [Glycine cleavage system H]-N6-octanoyl-L-lysine + Acyl-carrier protein (R12428, EC 2.3.1.181). Catalysed by lipoyl(octanoyl) transferase: lipB.
Step 4: [Glycine cleavage system H]-N6-octanoyl-L-lysine => Dihydrolipoylprotein. [Glycine cleavage system H]-N6-octanoyl-L-lysine + [Fe-S] cluster scaffold protein carrying a [4Fe-4S]2+ cluster + 2 S-Adenosyl-L-methionine + 2 Reduced [2Fe-2S] ferredoxin + 8 H+ <=> Dihydrolipoylprotein + [Fe-S] cluster scaffold protein + 2 Hydrogen sulfide + 4 Fe2+ + 2 L-Methionine + 2 5'-Deoxyadenosine + 2 Oxidized [2Fe-2S] ferredoxin (R12424, EC 2.8.1.8). Catalysed by lipoyl synthase: lipA.

[Reaction sequence 8 (genes listed for only part of it)]
Step 1: IMP => N6-(1,2-Dicarboxyethyl)-AMP. Reaction R01135.
Step 2: N6-(1,2-Dicarboxyethyl)-AMP => AMP. N6-(1,2-Dicarboxyethyl)-AMP <=> Fumarate + AMP (R01083, EC 4.3.2.2). Catalysed by adenylosuccinate lyase: purB (L2Y97_14285).
Step 3: AMP => ADP. Reaction R00127 or R00333.
Step 4: ADP => ATP. ATP + NDP <=> ADP + Nucleoside triphosphate (R00331, EC 2.7.4.6). Catalysed by nucleoside-diphosphate kinase: ndk (L2Y97_11385).

[Reaction sequence 9]
Step 1: L-Glutamate => gamma-L-Glutamyl-L-cysteine. ATP + L-Glutamate + L-Cysteine <=> ADP + Orthophosphate + gamma-L-Glutamyl-L-cysteine (R00894, EC 6.3.2.2). Catalysed by glutamate---cysteine ligase: L2Y97_01915.
Step 2: gamma-L-Glutamyl-L-cysteine => Glutathione. ATP + gamma-L-Glutamyl-L-cysteine + Glycine <=> ADP + Orthophosphate + Glutathione (R00497, EC 6.3.2.3). Catalysed by glutathione synthase: gshB (L2Y97_16575).

[Reaction sequence 10 (genes listed for only part of it)]
Step 1: Malonyl-[acyl-carrier protein] => Malonyl-[acp] methyl ester. S-Adenosyl-L-methionine + Malonyl-[acyl-carrier protein] <=> S-Adenosyl-L-homocysteine + Malonyl-[acp] methyl ester (R09543, EC 2.1.1.197). Catalysed by malonyl-CoA O-methyltransferase: L2Y97_03490.
Step 2: Malonyl-[acp] methyl ester => 3-Ketoglutaryl-[acp] methyl ester. Malonyl-[acp] methyl ester + Malonyl-[acyl-carrier protein] <=> 3-Ketoglutaryl-[acp] methyl ester + CO2 + Acyl-carrier protein (R10115, EC 2.3.1.179, 2.3.1.41). Catalysed by 3-oxoacyl-[acyl-carrier-protein] synthase I: L2Y97_01495, L2Y97_15880; 3-oxoacyl-[acyl-carrier-protein] synthase II: fabF (L2Y97_14600), L2Y97_15875.
Step 3: 3-Ketoglutaryl-[acp] methyl ester => 3-Hydroxyglutaryl-[acp] methyl ester. 3-Ketoglutaryl-[acp] methyl ester + NADPH + H+ <=> 3-Hydroxyglutaryl-[acp] methyl ester + NADP+ (R10116, EC 1.1.1.100). Catalysed by 3-oxoacyl-[acyl-carrier protein] reductase: L2Y97_01625, L2Y97_07350, L2Y97_09525, L2Y97_11720, fabG (L2Y97_14610), L2Y97_15660, fabG (L2Y97_15905).
Step 4: 3-Hydroxyglutaryl-[acp] methyl ester => Enoylglutaryl-[acp] methyl ester. 3-Hydroxyglutaryl-[acp] methyl ester <=> Enoylglutaryl-[acp] methyl ester + H2O (R10117, EC 4.2.1.59). Catalysed by 3-hydroxyacyl-[acyl-carrier-protein] dehydratase: fabZ (L2Y97_17115).
Step 5: Enoylglutaryl-[acp] methyl ester => Glutaryl-[acp] methyl ester. Reaction R10118.
Step 6: Glutaryl-[acp] methyl ester => 3-Ketopimeloyl-[acp] methyl ester. Glutaryl-[acp] methyl ester + Malonyl-[acyl-carrier protein] <=> 3-Ketopimeloyl-[acp] methyl ester + CO2 + Acyl-carrier protein (R10119, EC 2.3.1.179, 2.3.1.41). Catalysed by 3-oxoacyl-[acyl-carrier-protein] synthase I: L2Y97_01495, L2Y97_15880; 3-oxoacyl-[acyl-carrier-protein] synthase II: fabF, L2Y97_15875.
Step 7: 3-Ketopimeloyl-[acp] methyl ester => 3-Hydroxypimeloyl-[acp] methyl ester. 3-Ketopimeloyl-[acp] methyl ester + NADPH + H+ <=> 3-Hydroxypimeloyl-[acp] methyl ester + NADP+ (R10120, EC 1.1.1.100). Catalysed by 3-oxoacyl-[acyl-carrier protein] reductase: L2Y97_01625, L2Y97_07350, L2Y97_09525, L2Y97_11720, fabG, L2Y97_15660.
Step 8: 3-Hydroxypimeloyl-[acp] methyl ester => Enoylpimeloyl-[acp] methyl ester. 3-Hydroxypimeloyl-[acp] methyl ester <=> Enoylpimeloyl-[acp] methyl ester + H2O (R10121, EC 4.2.1.59). Catalysed by 3-hydroxyacyl-[acyl-carrier-protein] dehydratase: fabZ.
Step 9: Enoylpimeloyl-[acp] methyl ester => Pimeloyl-[acyl-carrier protein] methyl ester. Reaction R10122.
Step 10: Pimeloyl-[acyl-carrier protein] methyl ester => Pimeloyl-[acyl-carrier protein]. Pimeloyl-[acyl-carrier protein] methyl ester + H2O <=> Pimeloyl-[acyl-carrier protein] + Methanol (R09725, EC 3.1.1.85). Catalysed by pimeloyl-[acyl-carrier protein] methyl ester esterase: bioH (L2Y97_20900).

[Reaction sequence 11 (genes listed for only part of it)]
Step 1: Chorismate <=> 4-Hydroxybenzoate. 4-Hydroxybenzoate + Pyruvate <=> Chorismate (R01302, EC 4.1.3.40). Catalysed by chorismate lyase / 3-hydroxybenzoate synthase: L2Y97_01455.
Step 2: 4-Hydroxybenzoate + all-trans-Polyprenyl diphosphate => 4-Hydroxy-3-polyprenylbenzoate. all-trans-Polyprenyl diphosphate + 4-Hydroxybenzoate <=> 4-Hydroxy-3-polyprenylbenzoate + Diphosphate (R05000, EC 2.5.1.39). Catalysed by 4-hydroxybenzoate polyprenyltransferase: ubiA (L2Y97_20860).
Step 3: 4-Hydroxy-3-polyprenylbenzoate => 2-Polyprenylphenol. Reaction R04985.
Step 4: 2-Polyprenylphenol => 2-Polyprenyl-6-hydroxyphenol. Reaction R08768.
Step 5: 2-Polyprenyl-6-hydroxyphenol => 2-Polyprenyl-6-methoxyphenol. 2-Polyprenyl-6-hydroxyphenol + S-Adenosyl-L-methionine <=> 2-Polyprenyl-6-methoxyphenol + S-Adenosyl-L-homocysteine (R08769, EC 2.1.1.222). Catalysed by 2-polyprenyl-6-hydroxyphenyl methylase / 3-demethylubiquinone-9 3-methyltransferase: ubiG (L2Y97_15525).
Step 6: 2-Polyprenyl-6-methoxyphenol => 2-Methoxy-6-all-trans-polyprenyl-1,4-benzoquinol. 2-Polyprenyl-6-methoxyphenol + Oxygen <=> 2-Methoxy-6-all-trans-polyprenyl-1,4-benzoquinol + H2O (R12658, EC 1.14.13.-). Catalysed by 2-octaprenyl-6-methoxyphenol hydroxylase: ubiH (L2Y97_18410).
Step 7: 2-Methoxy-6-all-trans-polyprenyl-1,4-benzoquinol => 5-Methoxy-2-methyl-3-(all-trans-polyprenyl)benzene-1,4-diol. S-Adenosyl-L-methionine + 2-Methoxy-6-all-trans-polyprenyl-1,4-benzoquinol <=> S-Adenosyl-L-homocysteine + 5-Methoxy-2-methyl-3-(all-trans-polyprenyl)benzene-1,4-diol (R09737, EC 2.1.1.201). Catalysed by demethylmenaquinone methyltransferase / 2-methoxy-6-polyprenyl-1,4-benzoquinol methylase: ubiE (L2Y97_01750).
Step 8: 5-Methoxy-2-methyl-3-(all-trans-polyprenyl)benzene-1,4-diol => 3-Demethylubiquinol. 5-Methoxy-2-methyl-3-(all-trans-polyprenyl)benzene-1,4-diol + Reduced acceptor + Oxygen <=> 3-Demethylubiquinol + Acceptor + H2O (R12067, EC 1.14.99.60). Catalysed by 3-demethoxyubiquinol 3-hydroxylase: coq7 (L2Y97_02425).
Step 9: 3-Demethylubiquinol => Ubiquinol. S-Adenosyl-L-methionine + 3-Demethylubiquinol <=> S-Adenosyl-L-homocysteine + Ubiquinol (R12657, EC 2.1.1.64). Catalysed by 2-polyprenyl-6-hydroxyphenyl methylase / 3-demethylubiquinone-9 3-methyltransferase: ubiG.

[Reaction sequence 12 (genes listed for only part of it)]
Step 1: Sulfur-carrier protein => Adenylyl-[sulfur-carrier protein]. Reaction R07459.
Step 2: Adenylyl-[sulfur-carrier protein] => Thiocarboxy-[sulfur-carrier protein]. Reaction R07461.
Step 3: New starting compound: L-Tyrosine => Iminoglycine. Reaction R10246.
Step 4: 1-Deoxy-D-xylulose 5-phosphate + Iminoglycine + Thiocarboxy-[sulfur-carrier protein] => 2-[(2R,5Z)-2-Carboxy-4-methylthiazol-5(2H)-ylidene]ethyl phosphate. 1-Deoxy-D-xylulose 5-phosphate + Iminoglycine + Thiocarboxy-[sulfur-carrier protein] <=> 2-[(2R,5Z)-2-Carboxy-4-methylthiazol-5(2H)-ylidene]ethyl phosphate + Sulfur-carrier protein + 2 H2O (R10247, EC 2.8.1.10). Catalysed by thiazole synthase: L2Y97_02990.
Step 5: 2-[(2R,5Z)-2-Carboxy-4-methylthiazol-5(2H)-ylidene]ethyl phosphate => 2-(2-Carboxy-4-methylthiazol-5-yl)ethyl phosphate. Reaction R09977.
Step 6: New starting compound: Aminoimidazole ribotide => 4-Amino-2-methyl-5-(phosphooxymethyl)pyrimidine. Aminoimidazole ribotide + S-Adenosyl-L-methionine <=> 4-Amino-2-methyl-5-(phosphooxymethyl)pyrimidine + 5'-Deoxyadenosine + L-Methionine + Formate + CO (R03472, EC 4.1.99.17). Catalysed by phosphomethylpyrimidine synthase: thiC (L2Y97_19425).
Step 7: 4-Amino-2-methyl-5-(phosphooxymethyl)pyrimidine => 4-Amino-5-hydroxymethyl-2-methylpyrimidine diphosphate. ATP + 4-Amino-2-methyl-5-(phosphooxymethyl)pyrimidine <=> ADP + 4-Amino-5-hydroxymethyl-2-methylpyrimidine diphosphate (R04509, EC 2.7.4.7). Catalysed by hydroxymethylpyrimidine/phosphomethylpyrimidine kinase: thiD (L2Y97_15050).
Step 8: 4-Amino-5-hydroxymethyl-2-methylpyrimidine diphosphate + 2-(2-Carboxy-4-methylthiazol-5-yl)ethyl phosphate => Thiamin monophosphate. 4-Amino-5-hydroxymethyl-2-methylpyrimidine diphosphate + 2-(2-Carboxy-4-methylthiazol-5-yl)ethyl phosphate <=> Thiamin monophosphate + Diphosphate + CO2 (R10712, EC 2.5.1.3). Catalysed by thiamine-phosphate pyrophosphorylase: thiE (L2Y97_19330).
Step 9: Thiamin monophosphate => Thiamin diphosphate. ATP + Thiamin monophosphate <=> ADP + Thiamin diphosphate (R00617, EC 2.7.4.16). Catalysed by thiamine-monophosphate kinase: thiL (L2Y97_17715).

[Reaction sequence 13 (genes listed for only part of it)]
Step 1: D-Erythrose 4-phosphate <=> 4-Phospho-D-erythronate. Reaction R01825.
Step 2: 4-Phospho-D-erythronate <=> 2-Oxo-3-hydroxy-4-phosphobutanoate. Reaction R04210.
Step 3: 2-Oxo-3-hydroxy-4-phosphobutanoate <=> O-Phospho-4-hydroxy-L-threonine. O-Phospho-4-hydroxy-L-threonine + 2-Oxoglutarate <=> 2-Oxo-3-hydroxy-4-phosphobutanoate + L-Glutamate (R05085, EC 2.6.1.52). Catalysed by phosphoserine aminotransferase: serC (L2Y97_07105).
Step 4: O-Phospho-4-hydroxy-L-threonine => 2-Amino-3-oxo-4-phosphonooxybutyrate. O-Phospho-4-hydroxy-L-threonine + NAD+ <=> 2-Amino-3-oxo-4-phosphonooxybutyrate + NADH + H+ (R05681, EC 1.1.1.262). Catalysed by 4-hydroxythreonine-4-phosphate dehydrogenase: pdxA (L2Y97_18430).
Step 5: 2-Amino-3-oxo-4-phosphonooxybutyrate => 3-Amino-2-oxopropyl phosphate. 2-Amino-3-oxo-4-phosphonooxybutyrate <=> 3-Amino-2-oxopropyl phosphate + CO2 (R07406, EC 1.1.1.262). Catalysed by 4-hydroxythreonine-4-phosphate dehydrogenase: pdxA.
Step 6: 3-Amino-2-oxopropyl phosphate => Pyridoxine phosphate. Reaction R05838.
Step 7: Pyridoxine phosphate => Pyridoxal phosphate. Pyridoxine phosphate + Oxygen <=> Hydrogen peroxide + Pyridoxal phosphate (R00278, EC 1.4.3.5). Catalysed by pyridoxamine 5'-phosphate oxidase: pdxH (L2Y97_05990).

[Reaction sequence 14 (genes listed for only part of it)]
Step 1: UMP <=> UDP. ATP + UMP <=> ADP + UDP (R00158, EC 2.7.4.22). Catalysed by uridylate kinase: pyrH (L2Y97_17075).
Step 2: UDP <=> UTP. ATP + UDP <=> ADP + UTP (R00156, EC 2.7.4.6). Catalysed by nucleoside-diphosphate kinase: ndk.
Step 3: UTP => CTP. Reaction R00571 or R00573.
Step 4: CTP <=> CDP. ATP + CDP <=> ADP + CTP (R00570, EC 2.7.4.6). Catalysed by nucleoside-diphosphate kinase: ndk.

[Reaction sequence 15 (genes listed for only part of it)]
Step 1: Tetrahydrofolate => 5,10-Methylenetetrahydrofolate. 5,10-Methylenetetrahydrofolate + Glycine + H2O <=> Tetrahydrofolate + L-Serine (R00945, EC 2.1.2.1). Catalysed by glycine hydroxymethyltransferase: L2Y97_17760.
Step 2: 5,10-Methylenetetrahydrofolate <=> 5,10-Methenyltetrahydrofolate. 5,10-Methylenetetrahydrofolate + NADP+ <=> 5,10-Methenyltetrahydrofolate + NADPH (R01220, EC 1.5.1.5). Catalysed by methylenetetrahydrofolate dehydrogenase (NADP+) / methenyltetrahydrofolate cyclohydrolase: folD (L2Y97_11340).
Step 3: 5,10-Methenyltetrahydrofolate <=> 10-Formyltetrahydrofolate. 5,10-Methenyltetrahydrofolate + H2O <=> 10-Formyltetrahydrofolate + H+ (R01655, EC 3.5.4.9). Catalysed by methylenetetrahydrofolate dehydrogenase (NADP+) / methenyltetrahydrofolate cyclohydrolase: folD.
Step 4: 10-Formyltetrahydrofolate => Tetrahydrofolate. Reaction R00943.

[Reaction sequence 16 (genes listed for only part of it)]
Step 1: L-Aspartate => Iminoaspartate. Reaction R00481 or R07410 or R07407.
Step 2: Iminoaspartate => Quinolinate. Reaction R04292.
Step 3: Quinolinate => Nicotinate D-ribonucleotide. Nicotinate D-ribonucleotide + Diphosphate + CO2 <=> Quinolinate + 5-Phospho-alpha-D-ribose 1-diphosphate (R03348, EC 2.4.2.19). Catalysed by nicotinate-nucleotide pyrophosphorylase (carboxylating): nadC (L2Y97_06265).
Step 4: Nicotinate D-ribonucleotide => Deamino-NAD+. ATP + Nicotinate D-ribonucleotide <=> Diphosphate + Deamino-NAD+ (R03005, EC 2.7.7.18). Catalysed by nicotinate-nucleotide adenylyltransferase: nadD (L2Y97_05685).
Step 5: Deamino-NAD+ => NAD+. ATP + Deamino-NAD+ + Ammonia <=> AMP + Diphosphate + NAD+ (R00189, EC 6.3.1.5). Catalysed by NAD+ synthase: L2Y97_18175.

[Further reactions]
- Uroporphyrinogen III => Precorrin 2. 2 S-Adenosyl-L-methionine + Uroporphyrinogen III <=> 2 S-Adenosyl-L-homocysteine + Precorrin 2 (R03194, EC 2.1.1.107). Catalysed by uroporphyrin-III C-methyltransferase: L2Y97_02605.
- 1,4-Dihydroxy-2-naphthoyl-CoA => 1,4-Dihydroxy-2-naphthoate. 1,4-Dihydroxy-2-naphthoyl-CoA + H2O <=> 1,4-Dihydroxy-2-naphthoate + CoA (R07262, EC 3.1.2.28). Catalysed by 1,4-dihydroxy-2-naphthoyl-CoA hydrolase: L2Y97_02575.
- Demethylmenaquinol => Menaquinol. Demethylmenaquinol + S-Adenosyl-L-methionine <=> Menaquinol + S-Adenosyl-L-homocysteine (R09736, EC 2.1.1.163). Catalysed by demethylmenaquinone methyltransferase / 2-methoxy-6-polyprenyl-1,4-benzoquinol methylase: ubiE.
- Coproporphyrin III => Fe-coproporphyrin III. Fe-coproporphyrin III + 2 H+ <=> Coproporphyrin III + Fe2+ (R11329, EC 4.99.1.9). Catalysed by protoporphyrin/coproporphyrin ferrochelatase: hemH.
- 3-Hydroxy-L-kynurenine => 3-Hydroxyanthranilate. 3-Hydroxy-L-kynurenine + H2O <=> 3-Hydroxyanthranilate + L-Alanine (R02668, EC 3.7.1.3). Catalysed by kynureninase: kynU (L2Y97_15415).
- 7,8-Dihydroneopterin => 6-(Hydroxymethyl)-7,8-dihydropterin. 7,8-Dihydroneopterin <=> Glycolaldehyde + 6-(Hydroxymethyl)-7,8-dihydropterin (R03504, EC 4.1.2.25). Catalysed by 7,8-dihydroneopterin aldolase/epimerase/oxygenase: folB (L2Y97_20130).
- 6-(Hydroxymethyl)-7,8-dihydropterin => Dihydropteroate. 6-(Hydroxymethyl)-7,8-dihydropterin + 4-Aminobenzoate <=> Dihydropteroate + H2O (R03066, EC 2.5.1.15). Catalysed by dihydropteroate synthase: folP (L2Y97_13625).
- 6-Hydroxymethyl-7,8-dihydropterin diphosphate => Dihydropteroate. 6-Hydroxymethyl-7,8-dihydropterin diphosphate + 4-Aminobenzoate <=> Diphosphate + Dihydropteroate (R03067, EC 2.5.1.15). Catalysed by dihydropteroate synthase: folP.
- Dihydropteroate => Dihydrofolate. ATP + Dihydropteroate + L-Glutamate <=> ADP + Orthophosphate + Dihydrofolate (R02237, EC 6.3.2.12, 6.3.2.17). Catalysed by dihydrofolate synthase / folylpolyglutamate synthase: folC (L2Y97_15145).
- L-Glutamine => Carbamoyl phosphate. 2 ATP + L-Glutamine + HCO3- + H2O <=> 2 ADP + Orthophosphate + L-Glutamate + Carbamoyl phosphate (R00575, EC 6.3.5.5). Catalysed by carbamoyl-phosphate synthase large subunit: carB (L2Y97_13995); carbamoyl-phosphate synthase small subunit: carA (L2Y97_14000).
- Orotate + 5-Phospho-alpha-D-ribose 1-diphosphate => Orotidine 5'-phosphate. Orotidine 5'-phosphate + Diphosphate <=> Orotate + 5-Phospho-alpha-D-ribose 1-diphosphate (R01870, EC 2.4.2.10). Catalysed by orotate phosphoribosyltransferase: pyrE (L2Y97_21065).
- Orotidine 5'-phosphate => UMP. Orotidine 5'-phosphate <=> UMP + CO2 (R00965, EC 4.1.1.23). Catalysed by orotidine-5'-phosphate decarboxylase: pyrF (L2Y97_17780).
- GTP => (8S)-3',8-Cyclo-7,8-dihydroguanosine 5'-triphosphate. GTP + S-Adenosyl-L-methionine + Reduced acceptor <=> (8S)-3',8-Cyclo-7,8-dihydroguanosine 5'-triphosphate + 5'-Deoxyadenosine + L-Methionine + Acceptor (R09394, EC 4.1.99.22). Catalysed by GTP 3',8-cyclase: moaA (L2Y97_17160).
- 8-Amino-7-(carboxyamino)nonanoate => Dethiobiotin. 8-Amino-7-(carboxyamino)nonanoate + ATP <=> Dethiobiotin + ADP + Orthophosphate (R12934, EC 6.3.3.3). Catalysed by dethiobiotin synthetase: bioD.
- 4-Amino-4-deoxychorismate => 4-Aminobenzoate. 4-Amino-4-deoxychorismate <=> 4-Aminobenzoate + Pyruvate (R05553, EC 4.1.3.38). Catalysed by 4-amino-4-deoxychorismate lyase: pabC (L2Y97_14590).
- Heme => Heme O. Heme + H2O + trans,trans-Farnesyl diphosphate <=> Heme O + Diphosphate (R07411, EC 2.5.1.141). Catalysed by heme o synthase: cyoE (L2Y97_19965).
- GTP => 7,8-Dihydroneopterin 3'-triphosphate. GTP + H2O <=> 7,8-Dihydroneopterin 3'-triphosphate + Formate (R00424, EC 3.5.4.16). Catalysed by GTP cyclohydrolase IA: folE (L2Y97_19775); GTP cyclohydrolase IB: folE2 (L2Y97_15510).
- 7,8-Dihydroneopterin 3'-triphosphate => 6-Pyruvoyltetrahydropterin. 7,8-Dihydroneopterin 3'-triphosphate <=> 6-Pyruvoyltetrahydropterin + Triphosphate (R04286, EC 4.2.3.12). Catalysed by 6-pyruvoyltetrahydropterin/6-carboxytetrahydropterin synthase: queD (L2Y97_01390).
- 4-Methyl-5-(2-phosphooxyethyl)thiazole + 4-Amino-5-hydroxymethyl-2-methylpyrimidine diphosphate => Thiamin monophosphate. 4-Amino-5-hydroxymethyl-2-methylpyrimidine diphosphate + 4-Methyl-5-(2-phosphooxyethyl)thiazole <=> Diphosphate + Thiamin monophosphate (R03223, EC 2.5.1.3). Catalysed by thiamine-phosphate pyrophosphorylase: thiE.
- Tetrahydrofolate <=> THF-L-glutamate. ATP + Tetrahydrofolate + L-Glutamate <=> ADP + Orthophosphate + THF-L-glutamate (R00942, EC 6.3.2.17). Catalysed by dihydrofolate synthase / folylpolyglutamate synthase: folC.
- UDP-glucuronate <=> UDP-D-galacturonate (R01385, EC 5.1.3.6). Catalysed by UDP-glucuronate 4-epimerase: L2Y97_15965.
- 4-Amino-5-hydroxymethyl-2-methylpyrimidine => 4-Amino-2-methyl-5-(phosphooxymethyl)pyrimidine. ATP + 4-Amino-5-hydroxymethyl-2-methylpyrimidine <=> ADP + 4-Amino-2-methyl-5-(phosphooxymethyl)pyrimidine (R03471, EC 2.7.1.49). Catalysed by hydroxymethylpyrimidine/phosphomethylpyrimidine kinase: thiD.
- Enzyme N6-(dihydrolipoyl)lysine <=> Enzyme N6-(lipoyl)lysine. Enzyme N6-(dihydrolipoyl)lysine + NAD+ <=> Enzyme N6-(lipoyl)lysine + NADH + H+ (R07618, EC 1.8.1.4). Catalysed by dihydrolipoyl dehydrogenase: lpdA (L2Y97_13370), lpdA (L2Y97_14310), lpdA (L2Y97_19185).
- L-Methionine => S-Adenosyl-L-methionine. Orthophosphate + Diphosphate + S-Adenosyl-L-methionine <=> ATP + L-Methionine + H2O (R00177, EC 2.5.1.6). Catalysed by S-adenosylmethionine synthetase: metK (L2Y97_03270).
- Nicotinate => Nicotinate D-ribonucleotide. Nicotinate D-ribonucleotide + Diphosphate + ADP + Orthophosphate <=> Nicotinate + 5-Phospho-alpha-D-ribose 1-diphosphate + ATP + H2O + H+ (R01724, EC 6.3.4.21). Catalysed by nicotinate phosphoribosyltransferase: pncB (L2Y97_09815).
- Cob(I)alamin => Cobamide coenzyme. ATP + Cob(I)alamin <=> Triphosphate + Cobamide coenzyme (R01492, EC 2.5.1.17). Catalysed by cob(I)alamin adenosyltransferase: cobO.
- 3-(4-Hydroxyphenyl)pyruvate => Homogentisate. 3-(4-Hydroxyphenyl)pyruvate + Oxygen <=> Homogentisate + CO2 (R02521, EC 1.13.11.27). Catalysed by 4-hydroxyphenylpyruvate dioxygenase: hppD (L2Y97_04150).
- THF-polyglutamate <=> THF-polyglutamate. ATP + THF-polyglutamate(n) + L-Glutamate <=> ADP + Orthophosphate + THF-polyglutamate(n+1) (R04241, EC 6.3.2.17). Catalysed by dihydrofolate synthase / folylpolyglutamate synthase: folC.

[Other genes on the map]
- folK (L2Y97_15005): 2-amino-4-hydroxy-6-hydroxymethyldihydropteridine diphosphokinase [K00950; EC 2.7.6.3]
- folK (L2Y97_20120): 2-amino-4-hydroxy-6-hydroxymethyldihydropteridine diphosphokinase [K00950; EC 2.7.6.3]

Name of this pathway: Biosynthesis of cofactors - Luteibacter aegosomatissinici
KEGG pathway laeo01240
Class: Pathway map

[Modules complete in this genome]
- Riboflavin biosynthesis, plants and bacteria, GTP => riboflavin/FMN/FAD (M00125)
- Adenine ribonucleotide biosynthesis, IMP => ADP,ATP (M00049)
- Glutathione biosynthesis, glutamate => glutathione (M00118)
- Pantothenate biosynthesis, valine/L-aspartate => pantothenate (M00119)
- Coenzyme A biosynthesis, pantothenate => CoA (M00120)
- Heme biosynthesis, plants and bacteria, glutamate => heme (M00121)
- Cobalamin biosynthesis, cobyrinate a,c-diamide => cobalamin (M00122)
- Biotin biosynthesis, pimeloyl-ACP/CoA => biotin (M00123)
- Lipoic acid biosynthesis, plants and bacteria, octanoyl-ACP => dihydrolipoyl-E2/H (M00881)
